Generated by homology with MetaCyc database (JunGeng/Microbiota-D3): L-arginine biosynthesis II (acetyl cycle)
Organism: Coprobacillus cateniformis
5 reactions and 6 genes.

reaction | equation | compartment | EC | gene rule | PMID
ACETYLORNTRANSAM-RXN: acetylornithine aminotransferase;acetylornithine transaminase;N-acetylornithine aminotransferase | 2-oxoglutarate + N-acetyl-L-ornithine ⇌ N-acetyl-L-glutamate 5-semialdehyde + L-glutamate | system | 2.6.1.11 | WP_117769085.1 | -
CARBPSYN-RXN: carbamoyl phosphate synthase;carbamoyl-phosphate synthetase;carbamoyl phosphate synthetase;glutamine-dependent carbamoyl-phosphate synthase;carbamoyl-phosphate synthase (glutamine-hydrolysing) | 2 ATP + L-glutamine + hydrogencarbonate + H2O → 2 ADP + carbamoyl phosphate + L-glutamate + 2 H+ + phosphate | system | 6.3.5.5 | carB or HMPREF0273_RS0111580 or carB | -
ORNCARBAMTRANSFER-RXN: L-ornithine carbamoyltransferase;ornithine carbamoyltransferase, catabolic | carbamoyl phosphate + L-ornithine ⇌ L-citrulline + H+ + phosphate | system | 2.1.3.3 | argF | -
ARGSUCCINSYN-RXN: arginosuccinate synthetase;argininosuccinate synthase | ATP + L-aspartate + L-citrulline → AMP + L-arginino-succinate + diphosphate + H+ | system | 6.3.4.5 | HMPREF0273_RS0111075 | -
ARGSUCCINLYA-RXN: argininosuccinate lyase;argininosuccinase | L-arginino-succinate ⇌ L-arginine + fumarate | system | 4.3.2.1 | argH | -

Genes: HMPREF0273_RS0111075, argH, WP_117769085.1, carB, HMPREF0273_RS0111580, argF